Histidine metabolism in an organism or community that the file does not name
Subsystem of Bacteroides_52 (cgj-tang/MAMBO_MCMC_run), a genome-scale metabolic model of an organism or community that the file does not name. It holds 14 reactions and 15 genes.
The model file names no subsystems; reactions are grouped by the subsystem or pathway that their identifiers have in BiGG, VMH, KEGG or MetaCyc, so a group may be only a fragment of its pathway.

reaction | equation | compartment | EC | gene rule | PMID
rxn02160_c0: L-Histidinol-phosphate phosphohydrolase | H2O + L-histidinol-phosphate -> Phosphate + H+ + L-Histidinol | cytosol_0 | 3.1.3.15 | (kb|g.3043.peg.2546) or (kb|g.3043.peg.3084) | -
rxn02159_c0: L-Histidinol:NAD+ oxidoreductase | NAD + L-Histidinol <-> NADH + H+ + L-Histidinal | cytosol_0 | 1.1.1.23 | kb|g.3043.peg.2775 | -
rxn00863_c0: L-Histidinal:NAD+ oxidoreductase | H2O + NAD + L-Histidinal -> NADH + 2 H+ + L-Histidine | cytosol_0 | 1.1.1.23 | kb|g.3043.peg.2775 | -
rxn00867_c0: L-Histidine ammonia-lyase | L-Histidine -> NH3 + Urocanate | cytosol_0 | 4.3.1.3 | (kb|g.3043.peg.1365) or (kb|g.3043.peg.3843) | -
rxn02085_c0: 4,5-Dihydro-4-oxo-5-imidazolepropanoate hydro-lyase | 4-Imidazolone-5-propanoate <-> H2O + Urocanate | cytosol_0 | 4.2.1.49 | kb|g.3043.peg.3916 | -
rxn01642_c0: 4-imidazolone-5-propanoate amidohydrolase | H2O + 4-Imidazolone-5-propanoate -> N-Formimino-L-glutamate | cytosol_0 | 3.5.2.7 | kb|g.3043.peg.3484 | -
rxn01641_c0: 5-Formiminotetrahydrofolate:L-glutamate N-formiminotransferase | L-Glutamate + 5-Formiminotetrahydrofolate <-> Tetrahydrofolate + N-Formimino-L-glutamate | cytosol_0 | 2.1.2.5 | kb|g.3043.peg.3222 | -
rxn02320_c0: 5-Amino-2-oxopentanoate:2-oxoglutarate aminotransferase | 2-Oxoglutarate + L-histidinol-phosphate <-> L-Glutamate + imidazole acetol-phosphate | cytosol_0 | 2.6.1.9 | ((kb|g.3043.peg.1570) or (kb|g.3043.peg.2949)) and unknown gene | -
rxn00789_c0: 1-(5-Phospho-D-ribosyl)-ATP:pyrophosphate phosphoribosyl-transferase | ATP + PRPP -> PPi + Phosphoribosyl-ATP | cytosol_0 | 2.4.2.17 | kb|g.3043.peg.2172 | -
rxn02834_c0: Phosphoribosyl-ATP pyrophosphohydrolase | H2O + Phosphoribosyl-ATP -> PPi + Phosphoribosyl-AMP | cytosol_0 | 3.6.1.31 | (kb|g.3043.peg.720) and (kb|g.3043.peg.720) | -
rxn02835_c0: 1-(5-phospho-D-ribosyl)-AMP 1,6-hydrolase | H2O + Phosphoribosyl-AMP <-> phosphoribosylformiminoaicar-phosphate | cytosol_0 | 3.5.4.19 | (kb|g.3043.peg.720) and (kb|g.3043.peg.720) | -
rxn03175_c0: N-(5'-Phospho-D-ribosylformimino)-5-amino-1- | phosphoribosylformiminoaicar-phosphate <-> phosphoribulosylformimino-AICAR-phosphate | cytosol_0 | 5.3.1.16 | kb|g.3043.peg.78 | -
rxn03135_c0: Imidazole-glycerol-3-phosphate synthase | L-Glutamine + phosphoribulosylformimino-AICAR-phosphate -> L-Glutamate + H+ + D-erythro-imidazol-glycerol-phosphate + AICAR | cytosol_0 | 2.4.2.-, 4.1.3.-, 4.3.2.10 | (kb|g.3043.peg.641) and (kb|g.3043.peg.201) | -
rxn02473_c0: D-erythro-1-(Imidazol-4-yl)glycerol 3-phosphate hydro-lyase | D-erythro-imidazol-glycerol-phosphate -> H2O + imidazole acetol-phosphate | cytosol_0 | 4.2.1.19 | kb|g.3043.peg.2546 | -